Path2Models BMID000000142626: Naphthalene degradation
Organism: Yersinia enterocolitica subsp. palearctica serotype O:3 (strain DSM 13030 / CIP 106945 / Y11)
2 reactions and 2 genes.
The model assigns no subsystems; reactions are grouped by the KEGG pathway of their KEGG reaction, so a group may be only a fragment of its pathway. Arrows are two-way because the pipeline did not curate directions.

1. 1-hydroxymethylnaphthalene:NAD+ oxidoreductase, EC 1.1.1.1
   H(+) + NADH(2-) + 1-naphthaldehyde <-> (1-naphthyl)methanol + NAD(+)  (intracellular)
   Genes: adhE [Y11_11021] or Y11_RS08090 [Y11_17241]

2. (2-naphthyl)methanol:NAD+ oxidoreductase, EC 1.1.1.1, 1.1.1.90
   H(+) + NADH(2-) + 2-naphthaldehyde <-> (2-naphthyl)methanol + NAD(+)  (intracellular)
   Genes: adhE [Y11_11021] or Y11_RS08090 [Y11_17241]